Heme synthesis in Prevotella bryantii C21a
Subsystem of AGORA2 Prevotella bryantii C21a, a genome-scale metabolic model of Prevotella bryantii C21a, version 2.01. It holds 7 reactions and 6 genes.
Reactions are grouped by the subsystem they have in other AGORA2 strains.

reaction | equation | compartment | EC | gene rule | PMID
glutamate-1-semialdehyde aminotransferase | L-Glutamate 1-semialdehyde ⇌ 5-Amino-4-oxopentanoate | cytoplasm | 5.4.3.8 | g.208709.CDS.2401 | -
Porphobilinogen Synthase | 2 5-Amino-4-oxopentanoate → 2 H2O + H+ + Porphobilinogen | cytoplasm | 4.2.1.24 | g.208709.CDS.2312 | -
Hydroxymethylbilane Synthase | H2O + 4 Porphobilinogen → Hydroxymethylbilane + 4 Ammonium | cytoplasm | 2.5.1.61, 4.3.1.8 | g.208709.CDS.2480 | -
Uroporphyrinogen-Iii Synthase | Hydroxymethylbilane → H2O + Uroporphyrinogen III | cytoplasm | 4.2.1.75 | g.208709.CDS.2471 | -
Uroporphyrinogen Decarboxylase (Uroporphyrinogen Iii) | 4 H+ + Uroporphyrinogen III → 4 CO2 + Coproporphyrinogen III | cytoplasm | 4.1.1.37 | g.208709.CDS.2007 | -
protoporphyrin hydrolase | 3 O2 + 2 Protoporphyrinogen IX → 6 H2O + 2 Protoporphyrin | cytoplasm | 1.3.3.4 | g.208709.CDS.2170 | -
uroporphyrinogen decarboxylase (uroporphyrinogen I) | UroporphyrinogenI + 4 H+ → 4 CO2 + Coproporphyrinogen I | cytoplasm | 4.1.1.37 | g.208709.CDS.2007 | -

Genes: g.208709.CDS.2401, g.208709.CDS.2480, g.208709.CDS.2312, g.208709.CDS.2170, g.208709.CDS.2471, g.208709.CDS.2007